Ethylbenzene degradation in Shewanella sp. (strain MR-4)
Subsystem of Path2Models BMID000000141015, a genome-scale metabolic model of Shewanella sp. (strain MR-4). It holds 1 reaction and 2 genes.
The model assigns no subsystems; reactions are grouped by the KEGG pathway of their KEGG reaction, so a group may be only a fragment of its pathway. Arrows are two-way because the pipeline did not curate directions.

reaction | equation | compartment | EC | gene rule | PMID
MNXR59866_i: R05506 | CoA + 3-oxo-3-phenylpropionyl-CoA <-> acetyl-CoA(4-) + benzoyl-CoA | intracellular | 2.3.1.-, 2.3.1.16 | Shewmr4_0017 or Shewmr4_1407 | -

Genes: Shewmr4_0017, Shewmr4_1407